# Pyrimidine metabolism - Streptococcus equi subsp. zooepidemicus ATCC 35246
KEGG pathway sezo00240
Organism: Streptococcus equi subsp. zooepidemicus ATCC 35246 (Prokaryotes > Bacteria > Bacilli > Streptococcus)
Genes are placed on KEGG's reference pathway by orthology. The organism may not use every step.
Class: Metabolism > Nucleotide metabolism

Pyrimidine deoxyribonucleotide biosynthesis, UDP => dTTP (module M00938, complete in this genome):
Step 1: UDP => dUDP. dUDP + Thioredoxin disulfide + H2O <=> Thioredoxin + UDP (R02018, EC 1.17.4.1). Catalysed by ribonucleoside-diphosphate reductase alpha chain: nrdA (SeseC_01030), nrdA (SeseC_00636); ribonucleoside-diphosphate reductase beta chain: nrdB (SeseC_01029), nrdB (SeseC_00634).
Step 2: dUDP <=> dUTP. ATP + dUDP <=> ADP + dUTP (R02331, EC 2.7.4.6). Catalysed by nucleoside-diphosphate kinase: ndk (SeseC_01404).
Step 3: dUTP => dUMP. dUTP + H2O <=> dUMP + Diphosphate (R02100, EC 3.6.1.23). Catalysed by dUTP diphosphatase: dut (SeseC_00262).
Step 4: dUMP => dTMP. dUMP + 5,10-Methylenetetrahydrofolate <=> Dihydrofolate + dTMP (R02101, EC 2.1.1.45). Catalysed by thymidylate synthase: thyA (SeseC_01420).
Step 5: dTMP => dTDP. ATP + dTMP <=> ADP + dTDP (R02094, EC 2.7.4.9). Catalysed by dTMP kinase: tmk (SeseC_02157).
Step 6: dTDP <=> dTTP. ATP + dTDP <=> ADP + dTTP (R02093, EC 2.7.4.6). Catalysed by nucleoside-diphosphate kinase: ndk.

Pyrimidine ribonucleotide biosynthesis, UMP => UDP/UTP,CDP/CTP (module M00052, complete in this genome):
Step 1: UMP <=> UDP. ATP + UMP <=> ADP + UDP (R00158, EC 2.7.4.22). Catalysed by uridylate kinase: pyrH (SeseC_01955).
Step 2: UDP <=> UTP. ATP + UDP <=> ADP + UTP (R00156, EC 2.7.4.6). Catalysed by nucleoside-diphosphate kinase: ndk.
Step 3: UTP => CTP. ATP + UTP + Ammonia <=> ADP + Orthophosphate + CTP (R00571, EC 6.3.4.2). Catalysed by CTP synthase: pyrG (SeseC_02321). Alternatively: ATP + UTP + L-Glutamine + H2O <=> ADP + Orthophosphate + CTP + L-Glutamate (R00573, EC 6.3.4.2). Catalysed by CTP synthase: pyrG.
Step 4: CTP <=> CDP. ATP + CDP <=> ADP + CTP (R00570, EC 2.7.4.6). Catalysed by nucleoside-diphosphate kinase: ndk.

Deoxyribonucleotide biosynthesis, ADP/GDP/CDP/UDP => dATP/dGTP/dCTP/dUTP (module M00053, complete in this genome):
Step 1: ADP => dADP. dADP + Thioredoxin disulfide + H2O <=> Thioredoxin + ADP (R02017, EC 1.17.4.1). Catalysed by ribonucleoside-diphosphate reductase alpha chain: nrdA; ribonucleoside-diphosphate reductase beta chain: nrdB.
Step 2: dADP => dATP. ATP + dADP <=> ADP + dATP (R01137, EC 2.7.4.6). Catalysed by nucleoside-diphosphate kinase: ndk.
Step 3: New starting compound: GDP => dGDP. dGDP + Thioredoxin disulfide + H2O <=> GDP + Thioredoxin (R02019, EC 1.17.4.1). Catalysed by ribonucleoside-diphosphate reductase alpha chain: nrdA; ribonucleoside-diphosphate reductase beta chain: nrdB.
Step 4: dGDP => dGTP. ATP + dGDP <=> ADP + dGTP (R01857, EC 2.7.4.6). Catalysed by nucleoside-diphosphate kinase: ndk.
Step 5: New starting compound: CDP => dCDP. dCDP + Thioredoxin disulfide + H2O <=> Thioredoxin + CDP (R02024, EC 1.17.4.1). Catalysed by ribonucleoside-diphosphate reductase alpha chain: nrdA; ribonucleoside-diphosphate reductase beta chain: nrdB.
Step 6: dCDP <=> dCTP. ATP + dCDP <=> ADP + dCTP (R02326, EC 2.7.4.6). Catalysed by nucleoside-diphosphate kinase: ndk.
Step 7: New starting compound: UDP => dUDP. Reaction R02018 (nrdA, nrdB), as in step 1 of module M00938.
Step 8: dUDP <=> dUTP. Reaction R02331 (ndk), as in step 2 of module M00938.

De novo pyrimidine biosynthesis, glutamine (+ PRPP) => UMP (module M00051, partly present):
Step 1: L-Glutamine => Carbamoyl phosphate. 2 ATP + L-Glutamine + HCO3- + H2O <=> 2 ADP + Orthophosphate + L-Glutamate + Carbamoyl phosphate (R00575, EC 6.3.5.5). Catalysed by carbamoyl-phosphate synthase large subunit: carB (SeseC_01475); carbamoyl-phosphate synthase small subunit: carA (SeseC_01477).
Step 2: Carbamoyl phosphate => N-Carbamoyl-L-aspartate. Carbamoyl phosphate + L-Aspartate <=> Orthophosphate + N-Carbamoyl-L-aspartate (R01397, EC 2.1.3.2). Catalysed by aspartate carbamoyltransferase catalytic subunit: pyrB (SeseC_01479).
Step 3: N-Carbamoyl-L-aspartate <=> (S)-Dihydroorotate. (S)-Dihydroorotate + H2O <=> N-Carbamoyl-L-aspartate (R01993, EC 3.5.2.3). Catalysed by dihydroorotase: pyrC (SeseC_01506).
Step 4: (S)-Dihydroorotate <=> Orotate. (S)-Dihydroorotate + Fumarate <=> Orotate + Succinate (R01867, EC 1.3.98.1). Catalysed by dihydroorotate dehydrogenase (fumarate): pyrD (SeseC_00765).
Step 5: Orotate + 5-Phospho-alpha-D-ribose 1-diphosphate <=> Orotidine 5'-phosphate. Orotidine 5'-phosphate + Diphosphate <=> Orotate + 5-Phospho-alpha-D-ribose 1-diphosphate (R01870, EC 2.4.2.10). Catalysed by orotate phosphoribosyltransferase: pyrE (SeseC_01514).
Step 6: Orotidine 5'-phosphate => UMP. Orotidine 5'-phosphate <=> UMP + CO2 (R00965, EC 4.1.1.23). Catalysed by orotidine-5'-phosphate decarboxylase: pyrF (SeseC_01515).

Further reactions:
* 3-Oxopropanoate => 3-Hydroxypropanoate. 3-Hydroxypropanoate + NADP+ <=> 3-Oxopropanoate + NADPH + H+ (R09289, EC 1.1.1.-). Catalysed by 3-hydroxy acid dehydrogenase / malonic semialdehyde reductase: SeseC_01367.
* Uracil => UMP. UMP + Diphosphate <=> Uracil + 5-Phospho-alpha-D-ribose 1-diphosphate (R00966, EC 2.4.2.9). Catalysed by uracil phosphoribosyltransferase: upp (SeseC_02164); pyrimidine operon attenuation protein / uracil phosphoribosyltransferase: pyrR (SeseC_01481).
* UMP => Uridine. UMP + H2O <=> Uridine + Orthophosphate (R00963, EC 3.1.3.5, 3.1.3.-). Catalysed by 5'-nucleotidase: SeseC_01430; pyrimidine 5'-nucleotidase: SeseC_01046.
* Uridine => UMP. ATP + Uridine <=> ADP + UMP (R00964, EC 2.7.1.48). Catalysed by uridine kinase: udk (SeseC_00813).
* Uridine => UMP. UTP + Uridine <=> UDP + UMP (R00967). Catalysed by uridine kinase: udk.
* Uridine => UMP. GTP + Uridine <=> GDP + UMP (R00968, EC 2.7.1.48). Catalysed by uridine kinase: udk.
* Uridine => UMP. ITP + Uridine <=> IDP + UMP (R00970). Catalysed by uridine kinase: udk.
* Uridine <=> Uracil. Uridine + Orthophosphate <=> Uracil + alpha-D-Ribose 1-phosphate (R01876, EC 2.4.2.2). Catalysed by pyrimidine-nucleoside phosphorylase: pdp (SeseC_01229).
* Uridine => UMP. dGTP + Uridine <=> dGDP + UMP (R01880). Catalysed by uridine kinase: udk.
* Uridine => UMP. dTTP + Uridine <=> dTDP + UMP (R02097). Catalysed by uridine kinase: udk.
* Uridine => UMP. dCTP + Uridine <=> dCDP + UMP (R02327). Catalysed by uridine kinase: udk.
* Uridine => UMP. dUTP + Uridine <=> dUDP + UMP (R02332). Catalysed by uridine kinase: udk.
* dUMP => dUDP. ATP + dUMP <=> ADP + dUDP (R02098, EC 2.7.4.9). Catalysed by dTMP kinase: tmk.
* dUMP => Deoxyuridine. dUMP + H2O <=> Deoxyuridine + Orthophosphate (R02102, EC 3.1.3.5, 3.1.3.-). Catalysed by 5'-nucleotidase: SeseC_01430; pyrimidine 5'-nucleotidase: SeseC_01046.
* Deoxyuridine => dUMP. ATP + Deoxyuridine <=> ADP + dUMP (R02099, EC 2.7.1.21). Catalysed by thymidine kinase: tdk (SeseC_01358).
* Deoxyuridine <=> Uracil. Deoxyuridine + Orthophosphate <=> Uracil + 2-Deoxy-D-ribose 1-phosphate (R02484, EC 2.4.2.2). Catalysed by pyrimidine-nucleoside phosphorylase: pdp.
* dTMP => Thymidine. dTMP + H2O <=> Thymidine + Orthophosphate (R01569, EC 3.1.3.5, 3.1.3.-). Catalysed by 5'-nucleotidase: SeseC_01430; pyrimidine 5'-nucleotidase: SeseC_01046.
* Thymidine => dTMP. ATP + Thymidine <=> ADP + dTMP (R01567, EC 2.7.1.21). Catalysed by thymidine kinase: tdk.
* Thymidine <=> Thymine + 2-Deoxy-D-ribose 1-phosphate. Thymidine + Orthophosphate <=> Thymine + 2-Deoxy-D-ribose 1-phosphate (R01570, EC 2.4.2.2). Catalysed by pyrimidine-nucleoside phosphorylase: pdp.
* UTP => dUTP. UTP + Formate <=> dUTP + CO2 + H2O (R11635, EC 1.1.98.6). Catalysed by ribonucleoside-triphosphate reductase (formate): nrdD (SeseC_02510).
* Cytosine <=> Cytidine. Cytidine + Orthophosphate <=> Cytosine + alpha-D-Ribose 1-phosphate (R02296, EC 2.4.2.2). Catalysed by pyrimidine-nucleoside phosphorylase: pdp.
* Cytidine => CMP. ATP + Cytidine <=> ADP + CMP (R00513, EC 2.7.1.48). Catalysed by uridine kinase: udk.
* CMP => Cytidine. CMP + H2O <=> Cytidine + Orthophosphate (R00511, EC 3.1.3.5, 3.1.3.-). Catalysed by 5'-nucleotidase: SeseC_01430; pyrimidine 5'-nucleotidase: SeseC_01046.
* Cytidine => CMP. UTP + Cytidine <=> UDP + CMP (R00516). Catalysed by uridine kinase: udk.
* CMP <=> CDP. ATP + CMP <=> ADP + CDP (R00512, EC 2.7.4.25). Catalysed by CMP/dCMP kinase: cmk (SeseC_01141).
* dCMP => dUMP. dCMP + H2O <=> dUMP + Ammonia (R01663, EC 3.5.4.12). Catalysed by dCMP deaminase: comEB (SeseC_00414).
* dCMP => Deoxycytidine. dCMP + H2O <=> Deoxycytidine + Orthophosphate (R01664, EC 3.1.3.5, 3.1.3.-). Catalysed by 5'-nucleotidase: SeseC_01430; pyrimidine 5'-nucleotidase: SeseC_01046.
* dCMP <=> dCDP. ATP + dCMP <=> ADP + dCDP (R01665, EC 2.7.4.25). Catalysed by CMP/dCMP kinase: cmk.
* 2'-Deoxy-5-hydroxymethylcytidine-5'-diphosphate => 2'-Deoxy-5-hydroxymethylcytidine-5'-triphosphate. 2'-Deoxy-5-hydroxymethylcytidine-5'-diphosphate + ATP <=> 2'-Deoxy-5-hydroxymethylcytidine-5'-triphosphate + ADP (R00139, EC 2.7.4.6). Catalysed by nucleoside-diphosphate kinase: ndk.
* Deoxycytidine => Deoxyuridine. Deoxycytidine + H2O <=> Deoxyuridine + Ammonia (R02485, EC 3.5.4.5). Catalysed by cytidine deaminase: cdd (SeseC_01231).
* Cytidine => CMP. GTP + Cytidine <=> GDP + CMP (R00517, EC 2.7.1.48). Catalysed by uridine kinase: udk.
* Cytidine => CMP. dATP + Cytidine <=> dADP + CMP (R01548). Catalysed by uridine kinase: udk.
* Cytidine => Uridine. Cytidine + H2O <=> Uridine + Ammonia (R01878, EC 3.5.4.5). Catalysed by cytidine deaminase: cdd.
* Cytidine => CMP. dGTP + Cytidine <=> dGDP + CMP (R02091). Catalysed by uridine kinase: udk.
* Cytidine => CMP. dCTP + Cytidine <=> dCDP + CMP (R02371). Catalysed by uridine kinase: udk.
* Cytidine => CMP. dUTP + Cytidine <=> dUDP + CMP (R02372). Catalysed by uridine kinase: udk.
* CTP => dCTP. CTP + Formate <=> dCTP + CO2 + H2O (R11636, EC 1.1.98.6). Catalysed by ribonucleoside-triphosphate reductase (formate): nrdD.

Modules complete in this genome:
* Pyrimidine ribonucleotide biosynthesis, UMP => UDP/UTP,CDP/CTP (M00052)
* Deoxyribonucleotide biosynthesis, ADP/GDP/CDP/UDP => dATP/dGTP/dCTP/dUTP (M00053)
* Pyrimidine deoxyribonucleotide biosynthesis, UDP => dTTP (M00938)
